Mycolic acid biosynthesis - Mesorhizobium sp. Pch-S
KEGG pathway mesp00074
Organism: Mesorhizobium sp. Pch-S (Prokaryotes > Bacteria > Alphaproteobacteria > Mesorhizobium)
The steps and any description are KEGG's general ones. This genome's genes are matched to them by orthology.
Class: Metabolism > Lipid metabolism

Mycolic acids are alpha-alkyl, beta-hydroxy long-chain fatty acids, which are essential components of the cell walls of mycobacteria and related bacteria such as Nocardia and Rhodococcus. The structures of mycolic acids are composed of a meromycolic chain and an alpha-branch. Functional groups and carbon chain lengths vary depending on the genus, species and strain levels of bacteria. Corynebacteria also synthesize mycolic acids, called corynomycolic acids, which are shorter and less modified than mycobacterial mycolic acids. In mycobacteria, the biosynthetic pathway starts with de novo synthesis and elongation of fatty acids by FAS I and FAS II, respectively. FAS II products undergo further elongation, desaturation and modification to produce meromycolic acids, while carboxylation of very-long-chain acyl-CoA further elongated by FAS I yields carboxyacyl-CoA (alpha-branch). Mycolic beta-ketoester formed by condensation of the activated meromycolic chain and the carboxylated acyl chain, upon reduction, leads to the mature mycolate, TMM (trehalose monomycolate). Mycolyltransferase (Ag85) then catalyzes the transfer of a mycolate from TMM to the cell wall arabinogalactan and to other TMMs to form mAGP and TDM (trehalose dimycolate), respectively.

## Reactions
Malonyl-CoA + Acyl-carrier protein => Malonyl-[acyl-carrier protein]. Malonyl-CoA + Acyl-carrier protein <=> CoA + Malonyl-[acyl-carrier protein] (R01626, EC 2.3.1.39). Catalysed by [acyl-carrier-protein] S-malonyltransferase: fabD (C1M53_26005).
Apo-[acyl-carrier protein] => Acyl-carrier protein. CoA + Apo-[acyl-carrier protein] <=> Adenosine 3',5'-bisphosphate + Acyl-carrier protein (R01625, EC 2.7.8.7). Catalysed by holo-[acyl-carrier protein] synthase: C1M53_00520.

## Other genes on the map
C1M53_26015: acyl carrier protein [K02078]
